AGORA 1.03 Megamonas funiformis YIT 11815: genome-scale metabolic model of Megamonas funiformis YIT 11815
AGORA reconstructs the metabolism of human gut microbes semi-automatically (Magnusdottir et al. 2017, PMID 27893703).

The model has 1254 reactions, 1080 metabolites and 810 genes. Metabolites by compartment: cytosol 930, extracellular space 150.

Subsystems (reactions, genes):
- Transport, extracellular: 167, 114
- Exchange/demand reaction: 159, 112
- Glycerophospholipid metabolism: 99, 16
- Fatty acid synthesis: 97, 6
- Nucleotide interconversion: 57, 33
- Vitamin B12 metabolism: 32, 34
- Cell wall biosynthesis: 31, 18
- Lipopolysaccharide biosynthesis: 31, 13
- Glycolysis/gluconeogenesis: 29, 36
- Folate metabolism: 27, 14
- Valine, leucine, and isoleucine metabolism: 23, 13
- Pentose phosphate pathway: 23, 33
- Arginine and proline metabolism: 20, 23
- NAD metabolism: 20, 15
- Methionine and cysteine metabolism: 19, 19
- Starch and sucrose metabolism: 19, 15
- Citric acid cycle: 18, 21
- Peptide metabolism: 18, 4
- Pyruvate metabolism: 17, 21
- Glycine, serine, alanine, and threonine metabolism: 16, 25
- Pyrimidine catabolism: 16, 11
- Aminosugar metabolism: 15, 15
- Fructose and mannose metabolism: 15, 17
- Pyrimidine synthesis: 14, 14
- Terpenoid backbone biosynthesis: 14, 9
- Pentose and glucuronate interconversions: 13, 17
- Vitamin B2 metabolism: 13, 11
- Histidine metabolism: 12, 16
- CoA synthesis: 11, 11
- Galactose metabolism: 11, 10
- Purine synthesis: 11, 10
- Reactions with no subsystem: 11, 15
- Phenylalanine metabolism: 11, 17
- Ubiquinone and other terpenoid-quinone biosynthesis: 11, 7
- Glyoxylate and dicarboxylate metabolism: 11, 12
- Vitamin B6 metabolism: 10, 14
- Purine catabolism: 10, 7
- Propanoate metabolism: 9, 11
- Thiamine metabolism: 9, 9
- Alanine and aspartate metabolism: 9, 13
- Tryptophan metabolism: 9, 7
- Glutamate metabolism: 8, 17
- Lysine metabolism: 7, 6
- Inositol phosphate metabolism: 6, 5
- Urea cycle: 6, 7
- Biotin metabolism: 6, 7
- Plant polysaccharide degradation: 6, 7
- Tyrosine metabolism: 5, 5
- Heme synthesis: 5, 5
- Cholesterol metabolism: 4, 3
- Fatty acid oxidation: 3, 4
- Glutathione metabolism: 3, 5
- Nucleotide salvage pathway: 3, 3
- beta-Alanine metabolism: 2, 2
- Nucleotide sugar metabolism: 2, 2
- tRNA Charging: 2, 2
- Unassigned: 2, 4
- Sulfur metabolism: 2, 4
- Aminobenzoate degradation: 1, 1
- Phosphonate and phosphinate metabolism: 1, 1
- Benzoate degradation: 1, 3
- Ascorbate and aldarate metabolism: 1, 1
- Tetrahydrobiopterin metabolism: 1, 1
- Miscellaneous: 1, 1
- Taurine and hypotaurine metabolism: 1, 2
- Aminophosphonate metabolism: 1, 1
- Oxidative phosphorylation: 1, 2
- Vitamin A metabolism: 1, 2
- Lipoate metabolism: 1, 1
- Carbon fixation in photosynthetic organisms: 1, 3
- Selenoamino acid metabolism: 1, 1
- ROS detoxification: 1, 1
- Bile acid synthesis: 1, 2

Biomass reaction biomass245: 0.0030965 10-Formyltetrahydrofolate + 0.0030965 2-Demethylmenaquinone 8 + 0.0030965 5-Methyltetrahydrofolate + 0.0030965 acyl carrier protein + 0.025011 Peptidoglycan polymer (n subunits) + 0.0030965 Adenosylcobalamin + 0.42793 L-alanine + 0.0030965 S-Adenosyl-L-methionine + 0.2467 L-argininium(1+) + 0.20083 L-asparagine + 0.20083 L-aspartate(1-) + 40.1102 ATP + 0.0030965 calcium(2+) + 0.0030965 Chloride + 0.010648 cardiolipin (tetraoctadecanoyl, n-C18:0) + 0.010648 cardiolipin (14-methyl-hexadecanoyl, anteiso-C17) + 0.010648 cardiolipin (15-methyl-hexadecanoyl, iso-C17) + 0.0030965 Coenzyme A + 0.0030965 Co2+ + 0.025011 core oligosaccharide lipid A + 0.084104 CTP + 0.0030965 Cu2+ + 0.076146 L-cysteine + 0.021962 dATP + 0.010085 dCTP + 0.010085 dGTP + DNA replication + 0.021962 dTTP + 0.0030965 Flavin adenine dinucleotide oxidized + 0.0030965 Fe2+ + 0.0030965 Fe3+ + 0.21909 L-glutamine + 0.21909 L-glutamate(1-) + 0.50987 Glycine + 0.0030965 Reduced glutathione + 0.13541 GTP + 35.5403 Water + 0.079264 L-histidine + 0.2418 L-isoleucine + 0.0030965 potassium + 0.37539 L-leucine + 0.28544 L-lysinium(1+) + 0.1278 L-methionine + 0.0030965 magnesium + 0.0030965 Mn2+ + 0.0030965 Menaquinone 8 + 0.0030965 Nicotinamide adenine dinucleotide + 0.0030965 Nicotinamide adenine dinucleotide phosphate + 0.010648 phosphatidylethanolamine (dioctadecanoyl, n-C18:0) + 0.010648 Phosphatidylethanolamine (14-methyl-hexadecanoyl, anteiso-C17) + 0.010648 Phosphatidylethanolamine (15-methyl-hexadecanoyl, iso-C17) + 0.010648 Phosphatidylglycerol (dioctadecanoyl, n-C18:0) + 0.010648 Phosphatidylglycerol (14-methyl-hexadecanoyl, anteiso-C17) + 0.010648 Phosphatidylglycerol (15-methyl-hexadecanoyl, iso-C17) + 0.15452 L-phenylalanine + 0.0030965 Protoheme + 0.18435 L-proline + Protein biosynthesis + 0.0030965 Putrescine + 0.0030965 Pyridoxal 5-phosphate + 0.0030965 Ubiquinone-8 + 0.0030965 Riboflavin + RNA transcription + 0.17946 L-serine + 0.0030965 Siroheme + 0.0030965 sulfate + 0.0030965 Spermidine + 0.0030965 5,6,7,8-Tetrahydrofolate + 0.0030965 Thiamine diphosphate + 0.21107 L-threonine + 0.047202 L-tryptophan + 0.12068 L-tyrosine + 0.025011 Undecaprenyl diphosphate + 0.090832 UTP + 0.35223 L-valine + 0.0030965 Zinc => 0.025011 Peptidoglycan polymer (n-1 subunits) + 40 ADP + 0.0030965 apoprotein + Produced biomass + 0.0030965 Cobinamide + 0.0030965 5,6-Dimethylbenzimidazole + 40 proton + 39.9969 hydrogenphosphate + 0.48461 Diphosphate